Reactions with no subsystem in Helicobacter pylori 26695
Subsystem of 85962.8 (emmamglass/Bacterial_Pathogens_GENRE_Database), a genome-scale metabolic model of Helicobacter pylori 26695. It holds 113 reactions and 88 genes.
Identifiers like gao:A2G06_00385 are KEGG genes, often of other species, which seem to stand in for this genome's matching genes.

1. Pled, EC 2.7.7.65
   2 GTP ⇌ cdiGMP + 2 PPi + 2 H+  (cytosol)
   Genes: gao:A2G06_00385 or salq:SYNTR_2283 or mzi:HWN40_06070 or spdr:G6053_08990 or hmr:Hipma_0333 or dti:Desti_0042 or hmc:HYPMC_1121

2. Phosphodiesterase (Misleading), EC 3.1.4.52
   H2O + cdiGMP ⇌ 5'-Phosphoguanylyl(3'->5')guanosine + H+  (cytosol)
   Genes: mad:HP15_p187g91 or zdf:AN401_00140

3. (Deoxyribonucleotide)n:5'-phospho-(deoxyribonucleotide)m ligase (AMP-forming), EC 6.5.1.1
   DNA 5'-phosphate + ATP ⇌ DNA + PPi + AMP  (cytosol)
   Genes: ppsy:AOC04_12150

4. (Deoxyribonucleotide)n:5'-phospho-(deoxyribonucleotide)m ligase (AMP-forming, NMN-forming), EC 6.5.1.2
   NAD + DNA 5'-phosphate ⇌ AMP + Nicotinamide ribonucleotide + DNA  (cytosol)
   Genes: rum:CK1_05510 or hpy:HP0615

5. O3-Acetyl-L-serine acetate-lyase (adding hydrogen sulfide), EC 2.5.1.47, 2.5.1.49
   H2S2O3 + O-Acetyl-L-serine + trdrd ⇌ Sulfite + Acetate + H+ + L-Cysteine + trdox  (cytosol)
   Genes: hpy:HP0107

6. rxn11118
   2 L-Cysteine → 2 H+ + L-Cystine  (cytosol)

7. Protein Synthesis C
   1.527 L-Glutamate + 0.044 Glycine + 1.153 L-Alanine + 5.7e-05 L-Lysine + 0.414 L-Aspartate + 0.096 L-Arginine + 0.612 L-Serine + 0.123 L-Methionine + 0.004 L-Tryptophan + 0.313 L-Phenylalanine + 0.244 L-Tyrosine + 1.509 L-Leucine + 0.091 L-Histidine + 0.762 L-Proline + 0.249 L-Valine + 0.175 L-Threonine + 0.464 L-Isoleucine + 0.031 L-Cystine ⇌ Protein  (cytosol)

8. rxn05787
   Protein ⇌ L-Glutamyl-tRNA-Glu  (cytosol)

9. Glutamyl-tRNA synthetase, mitochondrial
   ATP + L-Glutamate ⇌ PPi + AMP + L-Glutamyl-tRNA-Glu  (cytosol)

10. L Glutamate Trna Glu Ligase Amp Forming
   33 ATP + 26 L-Glutamate + 12 tRNA-Glu ⇌ 22 PPi + 43 AMP + 39 H+ + 6 L-Glutamyl-tRNA-Glu  (cytosol)

11. Protein synthesis (B. subtilis)
   0.4928 L-Glutamate + 0.7723 Glycine + 0.5051 L-Alanine + 0.6114 L-Lysine + 0.2801 L-Aspartate + 0.3653 L-Arginine + 0.4928 L-Glutamine + 0.4091 L-Serine + 0.2145 L-Methionine + 0.1028 L-Tryptophan + 0.3329 L-Phenylalanine + 0.2097 L-Tyrosine + 0.1073 L-Cysteine + 0.6555 L-Leucine + 0.1546 L-Histidine + 0.3041 L-Proline + 0.2801 L-Asparagine + 0.5807 L-Valine + 0.3526 L-Threonine + 0.5107 L-Isoleucine ⇌ Protein  (cytosol)

12. biotin-synthase--ala-L-producing
   2 S-Adenosyl-L-methionine + L-Cysteine + Dethiobiotin → L-Alanine + 2 L-Methionine + BIOT + 2 Deoxyadenosine  (cytosol)

13. N-Acetylmuramoyl-Ala amidohydrolase, EC 3.5.1.28
   N-Acetylmuramoyl-Ala + H2O ⇌ N-Acetyl-D-muramoate + L-Alanine  (cytosol)
   Genes: top:TOPB45_0428 or bcoh:BC6307_16085 or hpy:HP0772

14. Protein biosynthesis
   0.5 L-Alanine + 0.25 L-Arginine + 0.5 L-Asparagine + 0.5 L-Aspartate + 0.05 L-Cysteine + 0.25 L-Glutamine + 0.5 L-Glutamate + 0.5 Glycine + 0.05 L-Histidine + 0.5 L-Isoleucine + 0.5 L-Leucine + 0.5 L-Lysine + 0.25 L-Methionine + 0.5 L-Phenylalanine + 0.25 L-Proline + 0.5 L-Serine + 0.5 L-Threonine + 0.05 L-Tryptophan + 0.25 L-Tyrosine + 0.5 L-Valine + H2O + 20 ATP → Protein biosynthesis + 20 ADP + 20 Phosphate  (cytosol)

15. Biomass Reaction
   0.4 Protein biosynthesis + 0.15 RNA transcription + 0.05 DNA replication + 0.05 Lipid + 0.2 Cofactor Pool + 20 H2O + 20 ATP → Biomass + 20 ADP + 20 Phosphate  (cytosol)

16. aminopeptidase (met-ala)
   L-met-L-ala + H2O ⇌ L-Alanine + L-Methionine  (cytosol)

17. Cofactor Pool
   0.005 Mn2+ + 0.005 Ca2+ + 0.005 BIOT + 0.005 PAN + 0.005 Pyridoxol + 0.005 Folate + 0.005 Nicotinamide + 0.005 ABEE + 0.005 Riboflavin + 0.005 Thiamin + 0.005 Co2+ + 0.005 Mg + 0.005 Na+ + 0.005 Fe2+ + 0.005 K+ + 0.005 Cl- + 0.005 Acetyl-CoA + 0.0005 CoA + 0.0005 FAD + 0.005 NAD + 0.005 NADH + 0.005 NADP + 0.005 NADPH + 0.005 ATP + 0.005 ADP + 0.5 Phosphate + 0.005 PPi + 0.005 GTP + 0.005 GDP → Cofactor Pool  (cytosol)

18. biotin synthase (ala-L producing)
   L-Cysteine + Dethiobiotin → L-Alanine + 2 H+ + BIOT  (cytosol)

19. 4-Carboxy-4-hydroxy-2-oxoadipate hydro-lyase, EC 4.2.1.80
   4-Carboxy-4-hydroxy-2-oxoadipate ⇌ 4-Carboxy-2-oxo-3-hexenedioate + H2O  (cytosol)
   Genes: ebw:BWG_0239

20. acyl-ACP:sn-glycerol-3-phosphate 1-O-acyltransferase, EC 2.3.1.15
   Acyl-[acyl-carrier protein] + Glycerol-3-phosphate ⇌ ACP + 1-Acyl-sn-glycerol 3-phosphate  (cytosol)
   Genes: hpy:HP1509 or heo:C694_01000

21. acyl-ACP:1-acyl-sn-glycerol-3-phosphate 2-O-acyltransferase, EC 2.3.1.51
   1-Acyl-sn-glycerol 3-phosphate + Acyl-[acyl-carrier protein] ⇌ 1,2-diacyl-sn-glycerol 3-phosphate + ACP  (cytosol)
   Genes: hpy:HP1348

22. glycoprotein-phosphatidylinositol phosphatidohydrolase, EC 3.1.4.50
   H2O ⇌ 1,2-diacyl-sn-glycerol 3-phosphate  (cytosol)

23. Phosphatidic acid synthase (Ecoli)
   Octadecenoyl-ACP + 0.14 Hexadecenoyl-ACP + 0.72 Palmitoyl-ACP + 0.1 Tetradecenoyl-ACP + Glycerol-3-phosphate + 0.04 Myristoyl-ACP ⇌ 1,2-diacyl-sn-glycerol 3-phosphate + 2 ACP  (cytosol)

24. glycerol-3-phosphate acyltransferase (C14:0), EC 2.3.1.15
   Glycerol-3-phosphate + Myristoyl-ACP ⇌ 1-tetradecanoyl-sn-glycerol 3-phosphate + ACP  (cytosol)

25. Butyryl [Acyl Carrier Protein] Malonyl [Acyl Carrier Protein] C Acyltransferase Decarboxylating
   18 H+ + 15 Butyryl-ACP + 4 Malonyl-acyl-carrierprotein- ⇌ 4 CO2 + 4 3-Oxohexanoyl-[acp] + 15 ACP  (cytosol)

26. rxn41635_c
   1-octadecanoyl-sn-glycerol 3-phosphate + Stearoyl-[acyl-carrier protein] ⇌ ACP + (2R)-2,3-bis(octadecanoyloxy)propyl phosphate  (cytosol)

27. 1-tetradecanoyl-sn-glycerol 3-phosphate O-acyltransferase (n-C14:0), EC 2.3.1.51
   1-tetradecanoyl-sn-glycerol 3-phosphate + H+ + Myristoyl-ACP ⇌ 1,2-ditetradecanoyl-sn-glycerol 3-phosphate + ACP  (cytosol)

28. rxn11310
   15 NADPH + 15 H+ + 8 Malonyl-acyl-carrierprotein- + Acyl-[acyl-carrier protein] ⇌ 8 H2O + 15 NADP + 8 CO2 + 8 ACP + Octadecenoyl-ACP  (cytosol)

29. fatty-acyl-ACP synthase (n-C16:1ACP), mitochondrial
   3 NADPH + O2 + 2 H+ + Myristoyl-ACP + Malonyl-acyl-carrierprotein- ⇌ 3 H2O + 3 NADP + CO2 + ACP + Hexadecenoyl-ACP  (cytosol)

30. diacylglycerol kinase (n-C14:0), EC 2.7.1.107
   ATP + 1,2-Diacyl-sn-glycerol ditetradecanoyl ⇌ ADP + 1,2-ditetradecanoyl-sn-glycerol 3-phosphate  (cytosol)

31. CDP-Diacylglycerol pyrophostatase (n-C14:0), EC 3.6.1.26
   CDP-1,2-ditetradecanoylglycerol + H2O ⇌ CMP + H+ + 1,2-ditetradecanoyl-sn-glycerol 3-phosphate  (cytosol)

32. Cytochrome C Oxidase, EC 1.7.2.1, 1.9.3.1
   4 Cytochrome c2+ + O2 + 4 H+ ⇌ 4 Cytochrome c3+ + 2 H2O  (cytosol)
   Genes: rbar:AWN76_001580 or gim:F1728_07330 or hhy:Halhy_4875

33. CTP: 2-C-Methyl-D-erythritol 4-phosphate cytidylyltransferase, EC 2.7.7.60
   PPi + 4--cytidine5-diphospho-2-C-methyl-D-erythritol → 2-C-methyl-D-erythritol4-phosphate + ADP + CTP  (cytosol)
   Genes: hpy:HP1020

34. CTP,CTP,ATP:tRNA cytidylyl,cytidylyl,adenylyltransferase, EC 2.7.7.72
   tRNA precursor + ATP + 2 CTP ⇌ tRNA with a 3' CCA end + 3 PPi  (cytosol)
   Genes: ccha:ELD05_04850

35. ATP:tRNA adenylyltransferase, EC 2.7.7.72
   tRNA with a 3' CC + ATP ⇌ PPi + H+ + tRNA with a 3' CCA end  (cytosol)
   Genes: ccha:ELD05_04850

36. CTP:tRNA cytidylyltransferase, EC 2.7.7.72
   CTP + tRNA precursor ⇌ tRNA with a 3' cytidine + PPi  (cytosol)
   Genes: ccha:ELD05_04850

37. CTP:tRNA cytidylyltransferase, EC 2.7.7.72
   CTP + tRNA with a 3' cytidine ⇌ tRNA with a 3' CC + PPi + H+  (cytosol)
   Genes: ccha:ELD05_04850

38. RNA transcription
   0.5 CTP + 0.5 UTP + 2 ATP + 0.5 GTP + H2O → RNA transcription + 2 ADP + 2 Phosphate + PPi  (cytosol)

39. Methanol Hydrogen Peroxide Oxidoreductase, EC 1.11.1.21, 1.11.1.6, 1.11.1.7
   Methanol + H2O2 → Formaldehyde + 2 H2O  (cytosol)
   Genes: hpy:HP0875 or hpy:HP0485

40. Purine-Nucleoside:Phosphate Ribosyltransferase, EC 2.4.2.1
   Purine + Ribose 1-phosphate → Nebularine + Phosphate  (cytosol)
   Genes: hpy:HP1178 or grl:LPB144_01320

41. ATP:adenylylsulfate 3'-phosphotransferase, EC 2.7.1.25
   Adenylylselenate + ATP ⇌ 3'-Phosphoadenylylselenate + ADP + H+  (cytosol)
   Genes: bra:BRADO1063 or pmob:HG718_01310 or ahu:A6A40_03165 or brk:CWS35_01960

42. L-lysine:[tRNA(Ile2)]-cytidine34 ligase (AMP-forming), EC 6.3.4.19
   [tRNA(Ile2)]-cytidine34 + ATP + L-Lysine ⇌ [tRNA(Ile2)]-lysidine34 + H2O + PPi + AMP  (cytosol)
   Genes: fma:FMG_0996 or hpy:HP0728

43. Monocarboxylic acid amide amidohydrolase, EC 3.5.1.4
   Monocarboxylic acid amide + H2O ⇌ Carboxylic acid + NH3  (cytosol)
   Genes: vei:Veis_0353 or hpy:HP0294

44. NADH:(quinone-acceptor) oxidoreductase, EC 1.6.5.2
   Vitamin K + NADH + H+ ⇌ Reduced Vitamin K + NAD  (cytosol)
   Genes: nfl:COO91_09406

45. dTDPglucose 4-epimerase, EC 5.1.3.2
   dTDPglucose ⇌ dTDP-galactose  (cytosol)
   Genes: hpy:HP0360

46. 3-octaprenyl-4-hydroxybenzoate carboxy-lyase, EC 4.1.1.-
   2-Octaprenylphenol + CO2 → ADP + 3-Octaprenyl-4-hydroxybenzoate  (cytosol)
   Genes: hpy:HP0396 or hpy:HP1476

47. Urea Amidohydrolase
   2 H2O + 2 Urea → 2 CO2 + 3 NH3  (cytosol)
   Genes: hpy:HP0073 or hpy:HP0072

48. Glucose 6-Phosphate Dehydrogenase (G6P-A), EC 1.1.1.49
   NADP + 6-O-phosphonato-alpha-D-glucopyranose ⇌ NADPH + H+ + 6-phospho-D-glucono-1-5-lactone  (cytosol)
   Genes: hpy:HP1101

49. 2-oxoglutarate synthase, EC 1.2.7.3
   CO2 + H+ + Succinyl-CoA + Reducedferredoxin ⇌ CoA + 2-Oxoglutarate + Oxidizedferredoxin  (cytosol)
   Genes: hpy:HP0589 or hpy:HP0590 or hpy:HP0591 or hpy:HP0588

50. (FeFe)-hydrogenase, EC 1.12.7.2, 1.12.99.-
   2 H+ + 2 Reducedferredoxin ⇌ 2 Oxidizedferredoxin + H2  (cytosol)
   Genes: atm:ANT_22050 or vai:BU251_04515

51. rxn41598_c, EC 1.18.6.2
   12 Reduced-ferredoxins + 40 H2O + 40 ATP + N2 ⇌ 12 Oxidized-ferredoxins + 40 ADP + 40 Phosphate + 2 NH3 + 26 H+ + 3 H2  (cytosol)

52. L-serine:tRNASec ligase (AMP-forming), EC 6.1.1.11
   tRNA(Sec) + ATP + L-Serine ⇌ 2 ADP + PPi + AMP + L-Seryl-tRNA(Sec)  (cytosol)
   Genes: hpy:HP1480

53. L-1-Pyrroline-3-hydroxy-5-carboxylate:NAD+ oxidoreductase, EC 1.5.1.12
   2 H2O + NAD + 3-Hydroxy-L-1-pyrroline-5-carboxylate → (2S,4R)-2-amino-4-hydroxypentanedioate + NADH + ADP  (cytosol)
   Genes: hpy:HP0056

54. L-1-Pyrroline-3-hydroxy-5-carboxylate:NADP+ oxidoreductase, EC 1.5.1.12
   2 H2O + NADP + 3-Hydroxy-L-1-pyrroline-5-carboxylate → NADPH + ADP + (2S,4R)-2-amino-4-hydroxypentanedioate  (cytosol)
   Genes: hpy:HP0056

55. R08589_c
   14 1,4-Dihydroxy-6-naphthoate + 25 H+ → 12 Cyclic de-hypoxanthine futalosine  (cytosol)
   Genes: hpy:HP0152

56. Nicotinate Nucleotide Pyrophosphate Phosphoribosyltransferase Carboxylating
   H+ + 5 PRPP + 3 Quinolinate → 13 CO + 6 PPi + 3 Nicotinate ribonucleotide  (cytosol)
   Genes: hpy:HP1355

57. Malate Oxidase, EC 1.1.3.3
   O2 + L-Malate → H2O2 + Oxaloacetate  (cytosol)
   Genes: hpy:HP0086

58. 3'(2'),5'-BISPHOSPHATE-NUCLEOTIDASE-RXN, EC 3.1.3.7
   Adenosine 3-5-bisphosphate + H2O → Phosphate + AMP  (cytosol)
   Genes: dal:Dalk_2742 or mgos:DIU38_022170 or kst:KSMBR1_2007

59. [enzyme]-S-sulfanylcysteine:tRNA-uridine sulfurtransferase(ATP-hydrolysing), EC 2.8.1.4
   tRNA uridine + C15812 + ATP ⇌ C15811 + tRNA containing s2U + PPi + AMP  (cytosol)
   Genes: hpy:HP1335 or hpy:HP0013

60. tRNA uridine 5-carboxymethylaminomethyl modification
   tRNA containing s2U + Glycine + 5-Formyltetrahydrofolate + AH2 ⇌ Tetrahydrofolate + tRNA containing cnm5s2U + H2O + A  (cytosol)
   Genes: elt:FGE20_10190 or heo:C694_07520 or gaa:HX109_14375 or kga:ST1E_0213 or dte:Dester_0727 or hpy:HP0213

61. 5,6,7,8-Tetrahydrofolate:NADP+ oxidoreductase, EC 1.5.1.3
   NADP + Tetrahydrofolate → Folate + NADPH + 3 H+  (cytosol)

62. tRNA-guanine:queuine tRNA-ribosyltransferase, EC 2.4.2.29
   Base Q + tRNA guanine ⇌ tRNA queuine + Guanine  (cytosol)
   Genes: hpy:HP0281 or psf:PSE_3210

63. Atp:L-Selenomethione S-Adenosyltransferase, EC 2.5.1.6
   H2O + ATP + Selenomethionine ⇌ Se-Adenosylselenomethionine + Phosphate + PPi + H+  (cytosol)
   Genes: hpy:HP0197

64. Acylphosphatase, EC 3.6.1.7
   H2O + 1,3-Bisphospho-D-glycerate → Phosphate + H+ + 3-Phosphoglycerate  (cytosol)
   Genes: cma:Cmaq_1977

65. (5-L-Glutamyl)-Peptide:Se-Methylselenocysteine 5-Glutamyltransferase, EC 2.3.2.2
   Se-Methylselenocysteine + (5-L-Glutamyl)-peptide ⇌ 5-L-Glutamyl-Se-methylselenocysteine + Peptide  (cytosol)
   Genes: hpy:HP1118

66. gamma-glutamyltranspeptidase family protein, EC 2.3.2.2
   Leukotriene C4 + H2O ⇌ LTD4 + 2-Aminoglutaric acid  (cytosol)
   Genes: hpy:HP1118

67. Gamma Glutamyl Beta Aminopropiononitrile Amidohydrolase
   2-Aminoglutaric acid + H+ + L-3-Cyanoalanine → gamma-Glutamyl-3-aminopropiononitrile + H2O + CO2  (cytosol)
   Genes: hpy:HP1118

68. Plastoquinol:oxidized-plastocyanin oxidoreductase, EC 1.10.9.1
   Plastoquinol-9 + 2 Oxidized plastocyanin ⇌ Plastoquinone A + 2 Reduced plastocyanin + 2 H+  (cytosol)
   Genes: gbm:Gbem_1088

69. Plastoquinol:oxidized-plastocyanin oxidoreductase, EC 1.10.9.1
   Plastoquinol-1 + 2 Oxidized plastocyanin ⇌ Plastoquinone-1 + 2 H+ + 2 Reduced plastocyanin  (cytosol)
   Genes: gbm:Gbem_1088

70. Dolichyl-Diphosphooligosaccharide:Protein-L-Asparagine Oligopolysaccharidotransferase, EC 2.4.1.119, 2.4.99.18
   Protein asparagine + Oligosaccharide-PP-Dol ⇌ Glycoprotein with the oligosaccharide chain attached by N-glycosyl linkage to protein L-asparagine + Dolichyl diphosphate  (cytosol)
   Genes: nga:Ngar_c06000

71. 4-(phosphonooxy)threonine:NAD oxidoreductase, EC 1.1.1.262
   NAD + 4-(Phosphonooxy)-threonine → NADH + CO2 + 3-Amino-2-oxopropyl phosphate  (cytosol)
   Genes: rhj:HZY79_12550 or hpy:HP1583

72. Aconitate Hydratase, Glyoxysome, EC 4.2.1.3
   Citrate ⇌ Isocitrate  (cytosol)
   Genes: hpy:HP0779

73. 1.3.1.10-RXN, EC 1.3.1.104, 1.3.1.39
   NADP + Acyl-[acyl-carrier protein] ⇌ trans-2,3-Dehydroacyl-[acyl-carrier protein] + NADPH + H+  (cytosol)
   Genes: hpy:HP0195

74. 3-Methyl-2-Oxobutanoate:Lipoamide Oxidoreductase(Decarboxylating And Acceptor-2-Methylpropanoylating), EC 1.2.4.4
   H+ + 3-Methyl-2-oxobutanoate + Lipoamide → S-(2-Methylpropionyl)-dihydrolipoamide + CO2  (cytosol)
   Genes: sta:STHERM_c19760

75. 2-oxoisovalerate dehydrogenase, putative / 3-methyl-2-oxobutanoate dehydrogenase, putative / branched-chain alpha-keto acid dehydrogenase E1 alpha subunit, putative, EC 1.2.4.4
   2-Oxo-3-methylvalerate + H+ + Lipoamide ⇌ S-(2-Methylbutanoyl)-dihydrolipoamide + CO2  (cytosol)
   Genes: sta:STHERM_c19760

76. 4-Methyl-2-Oxopentanoate:[Dihydrolipoyllysine-Residue (2-Methylpropanoyl)Transferase] Lipoyllysine 2-Oxidoreductase (Decarboxylating, Acceptor-2-Methylpropanoylating), EC 1.2.4.4
   4MOP + Lipoamide ⇌ S-(3-Methylbutanoyl)-dihydrolipoamide-E + CO2  (cytosol)
   Genes: sta:STHERM_c19760

77. ATP:N-acetyl-D-glucosamine 1-phosphotransferase, EC 2.7.1.162
   ATP + N-Acetyl-beta-D-glucosamine ⇌ 2-acetamido-2-deoxy-1-O-phosphonato-alpha-D-glucopyranose + ADP + H+  (cytosol)
   Genes: rva:Rvan_3095

78. aminopeptidase (gly-asn)
   gly-L-asn + H2O ⇌ Glycine + L-Asparagine  (cytosol)

79. Glycine/Sarcosine/Dimethylglycine N-Methyltransferase, EC 2.1.1.162
   3 S-Adenosyl-L-methionine + Glycine ⇌ BET + 3 S-Adenosyl-homocysteine + 3 H+  (cytosol)

80. S-adenosyl-L-methionine:rRNA (guanine-N2-)-methyltransferase, EC 2.1.1.171, 2.1.1.172, 2.1.1.173
   rRNA + S-Adenosyl-L-methionine ⇌ rRNA containing N2-methylguanine + S-Adenosyl-homocysteine  (cytosol)
   Genes: seds:AAY24_02235 or heo:C694_04150 or hbu:Hbut_1330 or zpl:ZBT109_2226

81. S-Adenosyl-L-methionine:tRNA (guanine-N1-)-methyltransferase
   tRNA guanine + S-Adenosyl-L-methionine ⇌ tRNA containing N1-methylguanine + S-Adenosyl-homocysteine + H+  (cytosol)
   Genes: hpy:HP1148

82. precorrin-6Y C5,15-methyltransferase (decarboxylating), EC 2.1.1.132
   Cobalt-precorrin 6B + 2 S-Adenosyl-L-methionine ⇌ Cobalt-precorrin 8 + CO2 + 2 S-Adenosyl-homocysteine + H+  (cytosol)
   Genes: pbq:C3V37_02295

83. Sodium Pump, EC 3.6.3.9, 7.2.2.l
   H2O [extracellular] + 2 K+ [extracellular] + 3 Na+ [extracellular] + ATP [cytosol] ⇌ 2 K+ [cytosol] + 3 Na+ [cytosol] + ADP [cytosol] + Phosphate [cytosol] + H+ [cytosol]

84. rxn42256_c, EC 2.3.1.6
   CoA → Acetyl-CoA + Choline  (cytosol)

85. Acetyl-Coa Carboxylase (Biotin-Dependent), EC 6.4.1.2
   Carboxybiotin-carboxyl-carrier protein + Acetyl-CoA ⇌ Holo-[carboxylase] + Malonyl-CoA  (cytosol)
   Genes: hpy:HP0950 or hpy:HP0557

86. biotin carboxylase, EC 6.3.4.14
   ATP + H2CO3 + Holo-[carboxylase] ⇌ ADP + Phosphate + H+ + Carboxybiotin-carboxyl-carrier protein  (cytosol)
   Genes: hpy:HP0370

87. choline oxidase, EC 1.1.3.17
   H2O + 2 O2 + Choline → 2 H2O2 + H+ + BET  (cytosol)

88. Phosphatidylglycerol synthase (n-C14:0), EC 2.7.8.5
   CDP-1,2-ditetradecanoylglycerol + Glycerol-3-phosphate ⇌ Phosphatidylglycerophosphate ditetradecanoyl + CMP  (cytosol)

89. Lipid composition
   0.005 Diglucosyl-1,2 dipalmitoylglycerol + 0.005 Monoglucosyl-1,2 dipalmitoylglycerol + 0.005 Phosphatidylglycerophosphate ditetradecanoyl + 0.005 Phosphatidylglycerophosphate dihexadecanoyl + 0.005 Phosphatidylglycerol dioctadecanoyl + 0.005 Diglucosyl-1,2 dimyristoylglycerol + 0.005 Monoglucosyl-1,2 dimyristoylglycerol → Lipid  (cytosol)

90. Phosphatidylglycerol synthase (n-C16:0), EC 2.7.8.5
   CDP-1,2-dihexadecanoylglycerol + Glycerol-3-phosphate ⇌ Phosphatidylglycerophosphate dihexadecanoyl + CMP  (cytosol)

91. protoporphyrinogen oxidase anaerobic
   ProtoporphyrinogenIX ⇌ 6 H+ + Protoporphyrin  (cytosol)

92. Ferrochelatase, mitochondrial
   Protoporphyrin ⇌ Heme  (cytosol)

93. protoporphyrinogen oxidase (anaerobic), EC 1.3.3.4
   3 Fumarate + ProtoporphyrinogenIX ⇌ 3 Succinate + Protoporphyrin  (cytosol)

94. CDP diacylglycerol inositon 3-phosphatidyltransferase
   L-Inositol + CDP-1,2-dihexadecanoylglycerol ⇌ CMP + H+ + 1-Phosphatidyl-myo-inositol  (cytosol)

95. phospholipase C
   1-Phosphatidyl-myo-inositol + H2O ⇌ Inositol 1-phosphate + 1,2-Diacyl-sn-glycerol dihexadecanoyl + H+  (cytosol)

96. palmitoyl-UDP-glucosyltransferase (monoglucosyl)
   UDP-glucose + 1,2-Diacyl-sn-glycerol dihexadecanoyl ⇌ UDP + Monoglucosyl-1,2 dipalmitoylglycerol  (cytosol)

97. palmitoyl-UDP-glucosyltransferase (diglucosyl)
   UDP-glucose + Monoglucosyl-1,2 dipalmitoylglycerol ⇌ UDP + Diglucosyl-1,2 dipalmitoylglycerol  (cytosol)

98. myristoyl-UDP-glucosyltransferase (monoglucosyl)
   1,2-Diacyl-sn-glycerol ditetradecanoyl + UDP-glucose ⇌ UDP + Monoglucosyl-1,2 dimyristoylglycerol  (cytosol)

99. myristoyl-UDP-glucosyltransferase (diglucosyl)
   Monoglucosyl-1,2 dimyristoylglycerol + UDP-glucose ⇌ Diglucosyl-1,2 dimyristoylglycerol + UDP  (cytosol)

100. R Mevalonate Nadp Oxidoreductase Coa Acylating
   2 NADP + 9 CoA + 2 Mevalonic acid → 2 NADPH + 27 H+ + 9 HMG-CoA  (cytosol)

101. Phosphatidylglycerol synthase (n-C18:0), EC 2.7.8.5
   Glycerol-3-phosphate + CDP-1,2-dioctadecanoylglycerol ⇌ CMP + Phosphatidylglycerophosphate dioctadecanoyl  (cytosol)

102. phosphatidylglycerol phosphate phosphatase (n-C18:0), EC 3.1.3.27
   Phosphatidylglycerophosphate dioctadecanoyl + H2O ⇌ Phosphatidylglycerol dioctadecanoyl + Phosphate + H+  (cytosol)

103. ubiquinol:O2 oxidoreductase, EC 1.10.3.10, 1.10.3.11
   O2 + 2 QH2 ⇌ 2 H2O + 2 Q  (cytosol)

104. DNA replication
   dATP + 0.5 dCTP + TTP + 0.5 dGTP + 4 ATP + H2O → DNA replication + 4 ADP + 4 Phosphate + PPi  (cytosol)

105. acyl-CoA:malonyl-CoA C-acyltransferase (decarboxylating, oxoacyl-, EC 2.3.1.161
   Dihydromonacolin L → 11 NADPH + S-Adenosyl-L-methionine + Acetyl-CoA + 10 H+ + 8 Malonyl-CoA  (cytosol)

106. TECA4S
   30 UDP-N-acetyl-D-galactosamine + H2O + 30 UDP-glucose ⇌ tcam + 30 UDP + 30 H+ + 30 UMP  (cytosol)

107. Minor Teichoic Acid Synthesis (N=30)
   30 H2O + 30 UDP-glucose + 30 UDP-N-acetyl-D-galactosamine ⇌ tcam + 30 UDP + 60 H+ + 30 UMP  (cytosol)

108. Lysdh, EC 1.4.1.18
   NAD + L-Lysine → delta1-Piperideine-6-L-carboxylate + NADH + NH3 + 2 H+  (cytosol)

109. dihydrodipicolinate reductase
   NADP + delta1-Piperideine-6-L-carboxylate → NADPH + H+ + Dihydrodipicolinate  (cytosol)

110. DIHYDRODIPICSYN-RXN
   Dihydrodipicolinate → Pyruvate + L-Aspartate4-semialdehyde  (cytosol)

111. rxn06477
   Cycloartenol ⇌ Zymosterol  (cytosol)

112. rxn03190, EC 1.1.1.170, 1.1.1.270, 1.14.13.72
   Zymosterol + 2 CO2 → 6 NADPH + 6 O2 + 6 H+  (cytosol)

113. (3R)-3-Hydroxypalmitoyl-[acyl-carrier-protein] hydro-lyase
   HMA ⇌ H2O + Tetradecenoyl-ACP  (cytosol)

Genes: gao:A2G06_00385, salq:SYNTR_2283, mzi:HWN40_06070, spdr:G6053_08990, hmr:Hipma_0333, dti:Desti_0042, hmc:HYPMC_1121, ppsy:AOC04_12150, hpy:HP0107, ebw:BWG_0239, hpy:HP1509, heo:C694_01000, hpy:HP0950, hpy:HP0557, top:TOPB45_0428, bcoh:BC6307_16085, hpy:HP0772, rbar:AWN76_001580, gim:F1728_07330, hhy:Halhy_4875, hpy:HP1020, hpy:HP0875, hpy:HP0485, hpy:HP1178, grl:LPB144_01320, bra:BRADO1063, pmob:HG718_01310, ahu:A6A40_03165, brk:CWS35_01960, elt:FGE20_10190, heo:C694_07520, gaa:HX109_14375, kga:ST1E_0213, dte:Dester_0727, hpy:HP0213, fma:FMG_0996, hpy:HP0728, vei:Veis_0353, hpy:HP0294, hpy:HP0370, nfl:COO91_09406, seds:AAY24_02235, heo:C694_04150, hbu:Hbut_1330, zpl:ZBT109_2226, rum:CK1_05510, hpy:HP0615, hpy:HP1148, hpy:HP0360, hpy:HP0396, hpy:HP1476, hpy:HP0073, hpy:HP0072, hpy:HP1101, hpy:HP0589, hpy:HP0590, hpy:HP0591, hpy:HP0588, hpy:HP1480, hpy:HP0056, hpy:HP0152, hpy:HP1355, hpy:HP0086, dal:Dalk_2742, mgos:DIU38_022170, kst:KSMBR1_2007, hpy:HP1335, hpy:HP0013, hpy:HP0281, psf:PSE_3210, hpy:HP0197, cma:Cmaq_1977, atm:ANT_22050, vai:BU251_04515, hpy:HP1118, pbq:C3V37_02295, gbm:Gbem_1088, mad:HP15_p187g91, zdf:AN401_00140, nga:Ngar_c06000, rhj:HZY79_12550, hpy:HP1583, ccha:ELD05_04850, hpy:HP0779, hpy:HP0195, hpy:HP1348, sta:STHERM_c19760, rva:Rvan_3095